One subsystem of Mergem of  translated to metanetx (mergem v1.1.0) (natJimenez/eukaryo_methods), a genome-scale metabolic model of an organism or community that the file does not name: 3 reactions and 4 genes.

1. 2-(3-amino-3-carboxypropyl)histidine synthase
   S-adenosyl-L-methionine + an L-histidine-[translation elongation factor 2] → a 2-[(3S)-3-amino-3-carboxypropyl]-L-histidine-[translation elongation factor 2] + S-methyl-5'-thioadenosine + H+  (cytosol)
   Genes: gp_EGW__ZERO____EIGHT____ONE____ONE____ZERO______FOUR____SIX______ONE__ or gp_EGW__ONE____FOUR____TWO____TWO____FOUR______FOUR____SIX______ONE__

2. diphthine synthase
   3 S-adenosyl-L-methionine + a 2-[(3S)-3-amino-3-carboxypropyl]-L-histidine-[translation elongation factor 2] → a diphthine-[translation elongation factor 2] + 3 S-adenosyl-L-homocysteine + 3 H+  (cytosol)
   Genes: gp_EGW__ONE____TWO____FOUR____ONE____ONE______FOUR____SIX______ONE__

3. diphthine—ammonia ligase
   a diphthine-[translation elongation factor 2] + ammonium + ATP → H+ + a diphthamide-[translation elongation factor 2] + AMP + diphosphate  (cytosol)
   Genes: gp_EGV__NINE____TWO____NINE____ZERO____ONE______FOUR____SIX______ONE__

Subsystem: diphthamide biosynthesis I (archaea)